# Purine metabolism - Chlamydia trachomatis Ia/SotonIa3
KEGG pathway ctrj00230
Organism: Chlamydia trachomatis Ia/SotonIa3 (Prokaryotes > Bacteria > Chlamydiota > Chlamydia)
Derived from the reference map by orthology, which does not show that the pathway is active here.
Class: Metabolism > Nucleotide metabolism

## Deoxyribonucleotide biosynthesis, ADP/GDP/CDP/UDP => dATP/dGTP/dCTP/dUTP (module M00053, complete in this genome)
Step 1: ADP => dADP. dADP + Thioredoxin disulfide + H2O <=> Thioredoxin + ADP (R02017, EC 1.17.4.1). Catalysed by ribonucleoside-diphosphate reductase alpha chain: SOTONIA3_00886; ribonucleoside-diphosphate reductase beta chain: SOTONIA3_00887.
Step 2: dADP <=> dATP. ATP + dADP <=> ADP + dATP (R01137, EC 2.7.4.6). Catalysed by nucleoside-diphosphate kinase: SOTONIA3_00533.
Step 3: New starting compound: GDP => dGDP. dGDP + Thioredoxin disulfide + H2O <=> GDP + Thioredoxin (R02019, EC 1.17.4.1). Catalysed by ribonucleoside-diphosphate reductase alpha chain: SOTONIA3_00886; ribonucleoside-diphosphate reductase beta chain: SOTONIA3_00887.
Step 4: dGDP <=> dGTP. ATP + dGDP <=> ADP + dGTP (R01857, EC 2.7.4.6). Catalysed by nucleoside-diphosphate kinase: SOTONIA3_00533.
Step 5: New starting compound: CDP => dCDP. dCDP + Thioredoxin disulfide + H2O <=> Thioredoxin + CDP (R02024, EC 1.17.4.1). Catalysed by ribonucleoside-diphosphate reductase alpha chain: SOTONIA3_00886; ribonucleoside-diphosphate reductase beta chain: SOTONIA3_00887.
Step 6: dCDP => dCTP. ATP + dCDP <=> ADP + dCTP (R02326, EC 2.7.4.6). Catalysed by nucleoside-diphosphate kinase: SOTONIA3_00533.
Step 7: New starting compound: UDP => dUDP. dUDP + Thioredoxin disulfide + H2O <=> Thioredoxin + UDP (R02018, EC 1.17.4.1). Catalysed by ribonucleoside-diphosphate reductase alpha chain: SOTONIA3_00886; ribonucleoside-diphosphate reductase beta chain: SOTONIA3_00887.
Step 8: dUDP => dUTP. ATP + dUDP <=> ADP + dUTP (R02331, EC 2.7.4.6). Catalysed by nucleoside-diphosphate kinase: SOTONIA3_00533.

## Adenine ribonucleotide degradation, AMP => Urate (module M00958, partly present)
Step 1: AMP => IMP. Reaction R00181. No gene is listed for this step.
Step 2: IMP => Inosine. IMP + H2O <=> Inosine + Orthophosphate (R01126, EC 3.1.3.5). Catalysed by 5'/3'-nucleotidase: SOTONIA3_00227.
Step 3: From the substrate of step 1: AMP => Adenosine. AMP + H2O <=> Adenosine + Orthophosphate (R00183, EC 3.1.3.5). Catalysed by 5'/3'-nucleotidase: SOTONIA3_00227.
Step 4: Adenosine => Inosine. Adenosine + H2O <=> Inosine + Ammonia (R01560, EC 3.5.4.4). Catalysed by purine-nucleoside/S-methyl-5'-thioadenosine phosphorylase / adenosine deaminase: SOTONIA3_00058.
Step 5: Inosine <=> Hypoxanthine. Inosine + Orthophosphate <=> Hypoxanthine + alpha-D-Ribose 1-phosphate (R01863, EC 2.4.2.1). Catalysed by purine-nucleoside/S-methyl-5'-thioadenosine phosphorylase / adenosine deaminase: SOTONIA3_00058.
Step 6: Hypoxanthine => Xanthine. Reaction R01768 or R01769. No gene is listed for this step.
Step 7: Xanthine => Urate. Reaction R02103 or R02107. No gene is listed for this step.

## Adenine ribonucleotide biosynthesis, IMP => ADP,ATP (module M00049, partly present)
Step 1: IMP => N6-(1,2-Dicarboxyethyl)-AMP. Reaction R01135. No gene is listed for this step.
Step 2: N6-(1,2-Dicarboxyethyl)-AMP => AMP. Reaction R01083. No gene is listed for this step.
Step 3: AMP <=> ADP. ATP + AMP <=> 2 ADP (R00127, EC 2.7.4.3). Catalysed by adenylate kinase: SOTONIA3_00130.
Step 4: ADP <=> ATP. ATP + NDP <=> ADP + Nucleoside triphosphate (R00331, EC 2.7.4.6). Catalysed by nucleoside-diphosphate kinase: SOTONIA3_00533.

## Guanine ribonucleotide biosynthesis, IMP => GDP,GTP (module M00050, partly present)
Step 1: IMP => Xanthosine 5'-phosphate. Reaction R01130. No gene is listed for this step.
Step 2: Xanthosine 5'-phosphate => GMP. Reaction R01230 or R01231. No gene is listed for this step.
Step 3: GMP <=> GDP. ATP + GMP <=> ADP + GDP (R00332, EC 2.7.4.8). Catalysed by guanylate kinase: SOTONIA3_00032.
Step 4: GDP <=> GTP. ATP + GDP <=> ADP + GTP (R00330, EC 2.7.4.6). Catalysed by nucleoside-diphosphate kinase: SOTONIA3_00533.

## Guanine ribonucleotide degradation, GMP => Urate (module M00959, partly present)
Step 1: GMP => Guanosine. GMP + H2O <=> Guanosine + Orthophosphate (R01227, EC 3.1.3.5). Catalysed by 5'/3'-nucleotidase: SOTONIA3_00227.
Step 2: Guanosine <=> Guanine. Guanosine + Orthophosphate <=> Guanine + alpha-D-Ribose 1-phosphate (R02147, EC 2.4.2.1). Catalysed by purine-nucleoside/S-methyl-5'-thioadenosine phosphorylase / adenosine deaminase: SOTONIA3_00058.
Step 3: Guanine => Xanthine. Reaction R01676. No gene is listed for this step.
Step 4: Xanthine => Urate. Reaction R02103 or R02107. No gene is listed for this step.

## Further reactions
- AMP => Adenine. AMP + H2O <=> Adenine + D-Ribose 5-phosphate (R00182, EC 3.2.2.4). Catalysed by AMP nucleosidase: SOTONIA3_00806.
- dAMP <=> dADP. ATP + dAMP <=> ADP + dADP (R01547, EC 2.7.4.3). Catalysed by adenylate kinase: SOTONIA3_00130.
- dAMP <=> Deoxyadenosine. dAMP + H2O <=> Deoxyadenosine + Orthophosphate (R02088, EC 3.1.3.5). Catalysed by 5'/3'-nucleotidase: SOTONIA3_00227.
- Adenosine <=> Adenine. Adenosine + Orthophosphate <=> Adenine + alpha-D-Ribose 1-phosphate (R01561, EC 2.4.2.1). Catalysed by purine-nucleoside/S-methyl-5'-thioadenosine phosphorylase / adenosine deaminase: SOTONIA3_00058.
- Xanthosine 5'-phosphate => Xanthosine. Xanthosine 5'-phosphate + H2O <=> Xanthosine + Orthophosphate (R02719, EC 3.1.3.5). Catalysed by 5'/3'-nucleotidase: SOTONIA3_00227.
- dGTP => dGMP. dGTP + H2O <=> dGMP + Diphosphate (R01855, EC 3.6.1.-). Catalysed by XTP/dITP diphosphohydrolase: SOTONIA3_00644.
- dGMP <=> Deoxyguanosine. dGMP + H2O <=> Deoxyguanosine + Orthophosphate (R01968, EC 3.1.3.5). Catalysed by 5'/3'-nucleotidase: SOTONIA3_00227.
- dGMP <=> dGDP. ATP + dGMP <=> ADP + dGDP (R02090, EC 2.7.4.8). Catalysed by guanylate kinase: SOTONIA3_00032.
- dZMP => dZDP. dZMP + ATP <=> dZDP + ADP (R12852, EC 2.7.4.8). Catalysed by guanylate kinase: SOTONIA3_00032.
- dZDP => dZTP. dZDP + ATP <=> dZTP + ADP (R12853, EC 2.7.4.6). Catalysed by nucleoside-diphosphate kinase: SOTONIA3_00533.
- IDP <=> ITP. ATP + IDP <=> ADP + ITP (R00722, EC 2.7.4.6). Catalysed by nucleoside-diphosphate kinase: SOTONIA3_00533.
- ITP => IMP. ITP + H2O <=> IMP + Diphosphate (R00720, EC 3.6.1.66). Catalysed by XTP/dITP diphosphohydrolase: SOTONIA3_00644.
- XTP => Xanthosine 5'-phosphate. XTP + H2O <=> Xanthosine 5'-phosphate + Diphosphate (R02720, EC 3.6.1.66). Catalysed by XTP/dITP diphosphohydrolase: SOTONIA3_00644.
- dIDP <=> dITP. ATP + dIDP <=> ADP + dITP (R03530, EC 2.7.4.6). Catalysed by nucleoside-diphosphate kinase: SOTONIA3_00533.
- dITP => 2'-Deoxyinosine 5'-phosphate. dITP + H2O <=> 2'-Deoxyinosine 5'-phosphate + Diphosphate (R03531, EC 3.6.1.66). Catalysed by XTP/dITP diphosphohydrolase: SOTONIA3_00644.
- 3'-AMP => Adenosine. 3'-AMP + H2O <=> Adenosine + Orthophosphate (R01562, EC 3.1.3.6). Catalysed by 5'/3'-nucleotidase: SOTONIA3_00227.
- Guanosine 3'-phosphate => Guanosine. Guanosine 3'-phosphate + H2O <=> Guanosine + Orthophosphate (R02148, EC 3.1.3.6). Catalysed by 5'/3'-nucleotidase: SOTONIA3_00227.

## Modules complete in this genome
- Deoxyribonucleotide biosynthesis, ADP/GDP/CDP/UDP => dATP/dGTP/dCTP/dUTP (M00053)
